A KEGG organism pathway
Organism: Thunnus thynnus (Atlantic bluefin tuna) (Eukaryotes > Animals > Fishes > other Teleostei)
The steps and any description are KEGG's general ones. This genome's genes are matched to them by orthology.

[Reaction sequence 1]
1) UDP-N-acetyl-alpha-D-glucosamine => N-Acetyl-D-mannosamine. UDP-N-acetyl-alpha-D-glucosamine + H2O <=> N-Acetyl-D-mannosamine + UDP (R00414, EC 3.2.1.183). Catalysed by bifunctional UDP-N-acetylglucosamine 2-epimerase / N-acetylmannosamine kinase: gne (137176151).
2) N-Acetyl-D-mannosamine => N-Acetyl-D-mannosamine 6-phosphate. ATP + N-Acetyl-D-mannosamine <=> ADP + N-Acetyl-D-mannosamine 6-phosphate (R02705, EC 2.7.1.60). Catalysed by bifunctional UDP-N-acetylglucosamine 2-epimerase / N-acetylmannosamine kinase: gne.
3) N-Acetyl-D-mannosamine 6-phosphate => N-Acetylneuraminate 9-phosphate. N-Acetylneuraminate 9-phosphate + Orthophosphate <=> N-Acetyl-D-mannosamine 6-phosphate + Phosphoenolpyruvate + H2O (R04435, EC 2.5.1.56, 2.5.1.57). Catalysed by sialic acid synthase: nansa (137176138).
4) N-Acetylneuraminate 9-phosphate => N-Acetylneuraminate. N-Acetylneuraminate 9-phosphate + H2O <=> N-Acetylneuraminate + Orthophosphate (R01805, EC 3.1.3.29). Catalysed by N-acylneuraminate-9-phosphatase: nanp (137196708).
5) N-Acetylneuraminate <=> CMP-N-acetylneuraminate. CTP + N-Acetylneuraminate <=> Diphosphate + CMP-N-acetylneuraminate (R01117, EC 2.7.7.43). Catalysed by N-acylneuraminate/3-deoxy-D-glycero-D-galacto-nononate cytidylyltransferase: cmasa (137174451).
6) CMP-N-acetylneuraminate <=> CMP-N-glycoloylneuraminate. CMP-N-acetylneuraminate + 2 Ferrocytochrome b5 + Oxygen + 2 H+ <=> CMP-N-glycoloylneuraminate + 2 Ferricytochrome b5 + H2O (R01115, EC 1.14.18.2). Catalysed by CMP-N-acetylneuraminate monooxygenase: cmah (137176228).

[Reaction sequence 2]
1) D-Fructose 6-phosphate => D-Glucosamine 6-phosphate. L-Glutamine + D-Fructose 6-phosphate <=> L-Glutamate + D-Glucosamine 6-phosphate (R00768, EC 2.6.1.16). Catalysed by glutamine---fructose-6-phosphate transaminase (isomerizing): gfpt2 (137189302), 137194622.
2) D-Glucosamine 6-phosphate => N-Acetyl-D-glucosamine 6-phosphate. Acetyl-CoA + D-Glucosamine 6-phosphate <=> CoA + N-Acetyl-D-glucosamine 6-phosphate (R02058, EC 2.3.1.4). Catalysed by glucosamine-phosphate N-acetyltransferase: gnpnat1 (137185089).
3) N-Acetyl-D-glucosamine 6-phosphate <=> N-Acetyl-alpha-D-glucosamine 1-phosphate (R08193, EC 5.4.2.3). Catalysed by phosphoacetylglucosamine mutase: pgm3 (137168806).
4) N-Acetyl-alpha-D-glucosamine 1-phosphate => UDP-N-acetyl-alpha-D-glucosamine. UTP + N-Acetyl-alpha-D-glucosamine 1-phosphate <=> Diphosphate + UDP-N-acetyl-alpha-D-glucosamine (R00416, EC 2.7.7.23). Catalysed by UDP-N-acetylglucosamine/UDP-N-acetylgalactosamine diphosphorylase: uap1l1 (137170408), uap1 (137188038).

[Reaction sequence 3]
1) alpha-D-Glucose => alpha-D-Glucose 6-phosphate. ATP + alpha-D-Glucose <=> ADP + alpha-D-Glucose 6-phosphate (R01786, EC 2.7.1.1, 2.7.1.2). Catalysed by hexokinase: 137180198, hkdc1 (137184200), 137184214, hk2 (137192288), 137196092; glucokinase: gck (137200112).
2) alpha-D-Glucose 6-phosphate => D-Glucose 1-phosphate. D-Glucose 1-phosphate <=> alpha-D-Glucose 6-phosphate (R00959, EC 5.4.2.2). Catalysed by phosphoglucomutase: pgm1 (137187491), 137193840; phosphoglucomutase / phosphopentomutase: pgm2 (137179709).
3) D-Glucose 1-phosphate => UDP-glucose. UTP + D-Glucose 1-phosphate <=> Diphosphate + UDP-glucose (R00289, EC 2.7.7.9). Catalysed by UTP--glucose-1-phosphate uridylyltransferase: 137180290, ugp2b (137197364).

[Reaction sequence 4]
1) D-Mannose => D-Mannose 6-phosphate. ATP + D-Mannose <=> ADP + D-Mannose 6-phosphate (R01326, EC 2.7.1.1). Catalysed by hexokinase: 137180198, hkdc1, 137184214, hk2, 137196092.
2) D-Mannose 6-phosphate <=> D-Mannose 1-phosphate (R01818, EC 5.4.2.8). Catalysed by phosphomannomutase: pmm2 (137179613), pmm1 (137201366).
3) D-Mannose 1-phosphate => GDP-mannose. GTP + D-Mannose 1-phosphate <=> Diphosphate + GDP-mannose (R00885, EC 2.7.7.13). Catalysed by mannose-1-phosphate guanylyltransferase: gmppb (137181049), gmppaa (137192478).

[Reaction sequence 5 (genes listed for only part of it)]
1) UDP-glucose => UDP-glucuronate. UDP-glucose + H2O + 2 NAD+ <=> UDP-glucuronate + 2 NADH + 2 H+ (R00286, EC 1.1.1.22). Catalysed by UDPglucose 6-dehydrogenase: ugdh (137179715).
2) UDP-glucuronate => UDP-D-xylose. UDP-glucuronate <=> UDP-D-xylose + CO2 (R01384, EC 4.1.1.35). Catalysed by UDP-glucuronate decarboxylase: uxs1 (137192872).
3) UDP-D-xylose <=> UDP-L-arabinose. Reaction R01473. No gene is listed for this step.

[Reaction sequence 6 (genes listed for only part of it)]
1) myo-Inositol => D-Glucuronate. myo-Inositol + Oxygen <=> D-Glucuronate + H2O (R01184, EC 1.13.99.1). Catalysed by inositol oxygenase: miox (137182973).
2) D-Glucuronate => D-Glucuronate 1-phosphate. ATP + D-Glucuronate <=> ADP + D-Glucuronate 1-phosphate (R01476, EC 2.7.1.43). Catalysed by glucuronokinase: gkup (137185628).
3) D-Glucuronate 1-phosphate => UDP-glucuronate. Reaction R01381. No gene is listed for this step.

[Further reactions]
- dTDP-glucose => dTDP-4-oxo-6-deoxy-D-glucose. dTDP-glucose <=> dTDP-4-oxo-6-deoxy-D-glucose + H2O (R06513, EC 4.2.1.46). Catalysed by dTDP-glucose 4,6-dehydratase: 137176869.
- GDP-mannose => GDP-4-dehydro-6-deoxy-D-mannose. GDP-mannose <=> GDP-4-dehydro-6-deoxy-D-mannose + H2O (R00888, EC 4.2.1.47). Catalysed by GDPmannose 4,6-dehydratase: gmds (137187365).
- N-Acetyl-alpha-D-galactosamine 1-phosphate => UDP-N-acetyl-D-galactosamine. UTP + N-Acetyl-alpha-D-galactosamine 1-phosphate <=> Diphosphate + UDP-N-acetyl-D-galactosamine (R10183, EC 2.7.7.83). Catalysed by UDP-N-acetylglucosamine/UDP-N-acetylgalactosamine diphosphorylase: uap1l1, uap1.
- D-Mannose 6-phosphate => 3-Deoxy-D-glycero-D-galacto-non-2-ulopyranosonate 9-phosphate. Phosphoenolpyruvate + D-Mannose 6-phosphate + H2O <=> 3-Deoxy-D-glycero-D-galacto-non-2-ulopyranosonate 9-phosphate + Orthophosphate (R11439, EC 2.5.1.132). Catalysed by sialic acid synthase: nansa.
- 3-Deoxy-D-glycero-D-galacto-non-2-ulopyranosonate => CMP-3-deoxy-D-glycero-D-galacto-non-2-ulopyranosonate. CTP + 3-Deoxy-D-glycero-D-galacto-non-2-ulopyranosonate <=> Diphosphate + CMP-3-deoxy-D-glycero-D-galacto-non-2-ulopyranosonate (R11441, EC 2.7.7.92). Catalysed by N-acylneuraminate/3-deoxy-D-glycero-D-galacto-nononate cytidylyltransferase: cmasa.
- N-Acetyl-D-glucosamine => N-Acetyl-D-glucosamine 6-phosphate. ATP + N-Acetyl-D-glucosamine <=> ADP + N-Acetyl-D-glucosamine 6-phosphate (R01201, EC 2.7.1.59). Catalysed by N-acetylglucosamine kinase: nagk (137174925).
- alpha-D-Galactose => alpha-D-Galactose 1-phosphate. ATP + alpha-D-Galactose <=> ADP + alpha-D-Galactose 1-phosphate (R01092, EC 2.7.1.6). Catalysed by galactokinase: galk1 (137171959).
- UDP-glucose <=> UDP-alpha-D-galactose (R00291, EC 5.1.3.2). Catalysed by UDP-glucose 4-epimerase: gale (137199864).
- L-Fucose 1-phosphate => GDP-L-fucose. GTP + L-Fucose 1-phosphate <=> Diphosphate + GDP-L-fucose (R01951, EC 2.7.7.30). Catalysed by fucose-1-phosphate guanylyltransferase: fpgt (137187912).
- alpha-D-Glucose 6-phosphate <=> D-Fructose 6-phosphate (R13199, EC 5.3.1.9). Catalysed by glucose-6-phosphate isomerase: gpia (137183596), gpib (137186364).
- D-Fructose => D-Fructose 6-phosphate. ATP + D-Fructose <=> ADP + D-Fructose 6-phosphate (R00760, EC 2.7.1.1). Catalysed by hexokinase: 137180198, hkdc1, 137184214, hk2, 137196092.
- D-Glucosamine => D-Glucosamine 6-phosphate. ATP + D-Glucosamine <=> ADP + D-Glucosamine 6-phosphate (R01961, EC 2.7.1.1). Catalysed by hexokinase: 137180198, hkdc1, 137184214, hk2, 137196092.
- N-Acetyl-D-galactosamine => N-Acetyl-alpha-D-galactosamine 1-phosphate. N-Acetyl-D-galactosamine + ATP <=> N-Acetyl-alpha-D-galactosamine 1-phosphate + ADP (R08967, EC 2.7.1.157). Catalysed by N-acetylgalactosamine kinase: galk2 (137183197).

The pathway described above: Biosynthesis of nucleotide sugars - Thunnus thynnus (Atlantic bluefin tuna)
KEGG pathway tty01250
Class: Pathway map

[Modules complete in this genome]
- UDP-Glc biosynthesis, Glc => UDP-Glc (M00549)
- UDP-Gal biosynthesis, Gal => UDP-Gal (M00554)
- UDP-GlcNAc biosynthesis, eukaryotes, Fru-6P => UDP-GlcNAc (M00892)
- CMP-Neu5Ac/Neu5Gc biosynthesis, animals, UDP-GlcNAc => CMP-Neu5Ac => CMP-Neu5Gc (M00955)
- UDP-GlcNAc biosynthesis, GlcNAc => UDP-GlcNAc (M01003)
- GDP-Man biosynthesis, Man => GDP-Man (M01015)
- GDP-Man biosynthesis, Fru-6P => GDP-Man (M01000)
